Threonine and Lysine Metabolism in an organism or community that the file does not name
Subsystem of MegaModel for ASV00120 from 4 GCFs (ModelSEED/ProjectNotebooks), a genome-scale metabolic model of an organism or community that the file does not name. It holds 5 reactions and 6 genes.
The model file names no subsystems; reactions are grouped by the subsystem or pathway that their identifiers have in BiGG, VMH, KEGG or MetaCyc, so a group may be only a fragment of its pathway.

reaction | equation | compartment | EC | gene rule | PMID
diaminopimelate epimerase | LL-2,6-Diaminoheptanedioate <=> meso-2,6-Diaminoheptanedioate | cytosol | 5.1.1.7 | HMPREF1025_RS05370 | -
homoserine dehydrogenase (NADPH) | L-homoserine + NADP+ <=> L-Aspartate 4-semialdehyde + H+ + NADPH | cytosol | 1.1.1.3 | HMPREF1025_RS12195 or HMPREF1025_RS14370 | -
aspartate-semialdehyde dehydrogenase | L-Aspartate 4-semialdehyde + NADP+ + phosphate <=> 4-Phospho-L-aspartate + H+ + NADPH | cytosol | 1.2.1.11 | HMPREF1025_RS13760 | -
lysine decarboxylase | L-lysine + H+ => 1,5-Diaminopentane + CO2 | cytosol | 4.1.1.18 | HMPREF1025_RS12145 | -
Threonine Synthase | O-phosphonato-L-homoserine(2-) + H2O => phosphate + L-threonine | cytosol | 4.2.3.1 | HMPREF1025_RS13740 | -